De Novo Triacylglycerol Biosynthesis TG(20:3(5Z,8Z,11Z)/15:0/20:3(8Z,11Z,14Z)) (SMP0160437)

Organism: Bos taurus
Category: Metabolite Pathway / Metabolic
Propagated by homology from SMP0034861

Summary:
A triglyceride (TG, triacylglycerol, TAG, or triacylglyceride) is an ester derived from glycerol and three fatty acids. Triglycerides are the main constituents of body fat in humans and other animals, as well as vegetable fat. They are also present in the blood to enable the bidirectional transference of adipose fat and blood glucose from the liver, and are a major component of human skin oils. (Wikipedia) De novo biosynthesis of triglycerides is also known as the phosphatidic acid pathway, and it is mainly associated with the liver and adipose tissue. All membrane-localized enzymes are coloured dark green in the image. First, dihydroxyacetone phosphate (or glycerone phosphate) from glycolysis is used by the cytosolic enzyme glycerol-3-phosphate dehydrogenase [NAD(+)] to synthesize sn-glycerol 3-phosphate. Second, the mitochondrial outer membrane enzyme glycerol-3-phosphate acyltransferase esterifies an acyl-group to the sn-1 position of sn-glycerol 3-phosphate to form 1-acyl-sn-glycerol 3-phosphate (lysophosphatidic acid or LPA). The next three steps are localized to the endoplasmic reticulum membrane. The enzyme 1-acyl-sn-glycerol-3-phosphate acyltransferase converts LPA into phosphatidic acid (1,2-diacyl-sn-glycerol 3-phosphate) by esterifying an acyl-group to the sn-2 position of the glycerol backbone. Next, magnesium-dependent phosphatidate phosphatase catalyzes the conversion of phosphatidic acid into diacylglycerol. Last, the enzyme diacylglycerol O-acyltransferase synthesizes triacylglycerol from diacylglycerol and a fatty acyl-CoA.

Proteins:
Glycerol-3-phosphate dehydrogenase [NAD(+)], cytoplasmic (GPD1, Q5EA88)

Metabolites:
Coenzyme A; DG(20:3(5Z,8Z,11Z)/15:0/0:0); Dihomo-γ-Linolenoyl-CoA; Dihydroxyacetone phosphate; Glycerol 3-phosphate; Hydrogen Ion; LysoPA(20:3(5Z,8Z,11Z)/0:0); Meadoyl-CoA; NAD; NADH; PA(20:3(5Z,8Z,11Z)/15:0); Pentadecanoyl-CoA; Phosphate; TG(20:3(5Z,8Z,11Z)/15:0/20:3(8Z,11Z,14Z)); Water

Reactions among these elements:
1. Dihydroxyacetone phosphate + NADH => Glycerol 3-phosphate + NAD; catalyst: Glycerol-3-phosphate dehydrogenase [NAD(+)], cytoplasmic (GPD1)
2. Meadoyl-CoA + Glycerol 3-phosphate => Coenzyme A + LysoPA(20:3(5Z,8Z,11Z)/0:0); catalyst: Glycerol-3-phosphate acyltransferase (GNPAT)
3. LysoPA(20:3(5Z,8Z,11Z)/0:0) + Pentadecanoyl-CoA => Coenzyme A + PA(20:3(5Z,8Z,11Z)/15:0); catalyst: 1-Acyl-sn-glycerol-3-phosphate acyltransferase
4. PA(20:3(5Z,8Z,11Z)/15:0) + Water => DG(20:3(5Z,8Z,11Z)/15:0/0:0) + Phosphate; catalyst: Phosphatidate phosphatase
5. DG(20:3(5Z,8Z,11Z)/15:0/0:0) + Dihomo-γ-Linolenoyl-CoA => TG(20:3(5Z,8Z,11Z)/15:0/20:3(8Z,11Z,14Z)) + Coenzyme A; catalyst: Diacylglycerol O-acyltransferase

References:
PMID 16305752, PMID 16276094, PMID 11860120, PMID 19393038, PMID 11827942, PMID 12077321